29388.310 (emmamglass/ProbioticsAndWomensHealth): Phenylalanine metabolism
Organism: Staphylococcus capitis
10 reactions and 16 genes.
The model file names no subsystems; reactions are grouped by the subsystem or pathway that their identifiers have in BiGG, VMH, KEGG or MetaCyc, so a group may be only a fragment of its pathway.
Gene identifiers with a prefix, such as bce:BC4378, appear to be sequence matches in KEGG and can belong to other species.

- Caffeoyl-CoA + S-Adenosyl-L-methionine <-> Feruloyl-CoA + S-Adenosyl-homocysteine + H+ in the cytosol. Caffeoyl-CoA O-methyltransferase (EC 2.1.1.104), encoded by bce:BC4378.
- Oxopent-4-enoate + H2O <-> 4-Hydroxy-2-oxovalerate in the cytosol. 2-oxopent-4-enoate hydratase (EC 4.2.1.80), encoded by ebw:BWG_0239 or scap:AYP1020_2148.
- 2-Phenylacetamide + H2O + H+ <-> PACT + NH3 in the cytosol. 2-phenylacetamide amidohydrolase (EC 3.5.1.4), encoded by vei:Veis_0353 or lagg:B0E33_10030.
- ATP + CoA + PACT -> PPi + AMP + 2 H+ + Phenylacetyl-CoA in the cytosol. Phenylacetate-Coa Ligase (EC 6.2.1.30), encoded by dalk:DSCA_28400 or dwd:DSCW_47150.
- 2 Chinone + Phenylacetyl-CoA + H2O <-> Phenylglyoxylyl-CoA + 2 Quinol in the cytosol. phenylacetyl-CoA:quinone oxidoreductase (EC 1.17.5.1), encoded by tcl:Tchl_0105.
- H2O + Phenylglyoxylyl-CoA -> Benzoylformate + CoA + H+ in the cytosol. phenylglyoxylyl-CoA hydrolase (EC 3.1.2.25), encoded by tcl:Tchl_0105.
- Hippurate + H2O <-> Glycine + Benzoate in the cytosol. N-Benzoylglycine amidohydrolase (EC 3.5.1.32), encoded by bapi:BBC0122_000760 or nen:NCHU2750_35540 or ngg:RG540_CH38170.
- (3S)-3-Hydroxyadipyl-CoA <-> 5-Carboxy-2-pentenoyl-CoA + H2O in the cytosol. 2,3-Dehydroadipyl-Coa Hydratase (EC 4.2.1.17), encoded by dex:HWD60_13890.
- D-Phenylalanine + 2-Oxoglutarate <-> Phenylpyruvate + D-Glutamate in the cytosol. D-Phenylalanine:2-oxoglutarate aminotransferase (EC 2.6.1.21), encoded by scap:AYP1020_1030.
- L-Glutamate + Phenylpyruvate <-> 2-Oxoglutarate + L-Phenylalanine in the cytosol. Phenylalanine Transaminase (EC 2.6.1.1, 2.6.1.5, 2.6.1.57), encoded by got:AXE85_04365 or scap:AYP1020_0093 or mdv:C5Q96_00430.

Genes: bce:BC4378, scap:AYP1020_1030, ebw:BWG_0239, scap:AYP1020_2148, vei:Veis_0353, lagg:B0E33_10030, tcl:Tchl_0105, bapi:BBC0122_000760, nen:NCHU2750_35540, ngg:RG540_CH38170, dalk:DSCA_28400, dwd:DSCW_47150, dex:HWD60_13890, got:AXE85_04365, scap:AYP1020_0093, mdv:C5Q96_00430